Path2Models BMID000000141136: Reactions with no subsystem (part 1 of 2)
Organism: Methanococcus maripaludis X1
270 reactions and 262 genes.

1. hydrogen:ferredoxin oxidoreductase, EC 1.12.7.2, 1.12.99.-
   2 H(+) + reduced ferredoxin ⇌ oxidized ferredoxin + H2  (intracellular)
   Genes: GYY_RS02120 or GYY_RS05935 or GYY_RS06055 or GYY_RS06060 or GYY_RS06450 or GYY_RS08020 or GYY_RS08805 or GYY_RS08810 or GYY_RS08815 or GYY_RS08820 or GYY_RS08825 or GYY_RS08830 or GYY_RS08835 or ehbF or GYY_RS08845 or ehaA or ehaB or GYY_RS07925 or GYY_RS07930 or GYY_RS07935 or GYY_RS07940 or GYY_RS07945 or GYY_RS07950 or GYY_RS07955 or GYY_RS07960 or GYY_RS07965 or GYY_RS07970 or GYY_RS07975 or GYY_RS07980 or GYY_RS07985 or GYY_RS07990 or GYY_RS04685 or vhuA or GYY_RS04680 or vhuG
   KEGG R00019

2. L-glutamate:ferredoxin oxidoreductase (deaminating), EC 1.4.7.1
   3 H(+) + NH4(+) + 2 reduced ferredoxin + 2-oxoglutarate ⇌ 2 oxidized ferredoxin + H2O + L-glutamate  (intracellular)
   Genes: MetaCyc_GH1C_76_MONOMER or MetaCyc_GH1C_87_MONOMER or MetaCyc_GH1C_88_MONOMER
   KEGG R10086

3. 3-(indol-3-yl)pyruvate:ferredoxin oxidoreductase (decarboxylating,CoA-indole-acetylating), EC 1.2.7.8
   CO(2) + reduced ferredoxin + indol-3-ylacetyl-CoA(4-) ⇌ CoA + oxidized ferredoxin + 3-(indol-3-yl)pyruvate  (intracellular)
   Genes: MetaCyc_GH1C_336_MONOMER or MetaCyc_GH1C_548_MONOMER or MetaCyc_GH1C_335_MONOMER or MetaCyc_GH1C_547_MONOMER
   KEGG R07161

4. MNXR57132_i, EC 1.2.7.4
   H(+) + CO(2) + reduced ferredoxin ⇌ oxidized ferredoxin + H2O + carbon monoxide  (intracellular)
   Genes: MetaCyc_GH1C_1142_MONOMER or MetaCyc_GH1C_1143_MONOMER or MetaCyc_GH1C_1145_MONOMER or MetaCyc_GH1C_1146_MONOMER

5. MNXR57577_i, EC 4.1.99.17
   3 H(+) + 5'-deoxyadenosine + formate + L-methionine zwitterion + 4-amino-2-methyl-5-phosphonatomethylpyrimidine(2-) + carbon monoxide ⇌ S-adenosyl-L-methionine + 5-amino-1-(5-phosphonato-D-ribosyl)imidazol-3-ium  (intracellular)
   Genes: MetaCyc_GH1C_202_MONOMER

6. MNXR20802_i
   2 S-adenosyl-L-homocysteine + dihydromethanopterin ⇌ demethylated 7,8-dihydromethanopterin + 2 S-adenosyl-L-methionine  (intracellular)

7. MNXR20790_i
   diphosphate(3-) + demethylated 7,8-dihydromethanopterin ⇌ 7,8-H2pterin-6-ylmethyl-l-(4-aminophenyl)-1-deoxy-5-[1-α -D- ribofuranosyl triphosphate]-D-ribitol + (R)-2-hydroxyglutarate  (intracellular)

8. MNXR20789_i
   7,8-H2pterin-6-ylmethyl-l-(4-aminophenyl)-1-deoxy-5-[1-α -D- ribofuranosyl 5-phosphate]-D-ribitol + ATP ⇌ 7,8-H2pterin-6-ylmethyl-l-(4-aminophenyl)-1-deoxy-5-[1-α -D- ribofuranosyl triphosphate]-D-ribitol + AMP  (intracellular)

9. MNXR6043_i, EC 2.1.1.107
   S-adenosyl-L-homocysteine + precorrin-2(7-) ⇌ S-adenosyl-L-methionine + precorrin-1(8-)  (intracellular)
   Genes: MetaCyc_GH1C_327_MONOMER or MetaCyc_GH1C_1128_MONOMER

10. S-adenosyl-L-methionine:uroporphyrinogen-III C-methyltransferase, EC 2.1.1.107
   H(+) + S-adenosyl-L-homocysteine + precorrin-1(8-) ⇌ S-adenosyl-L-methionine + uroporphyrinogen III(8-)  (intracellular)
   Genes: MetaCyc_GH1C_96_MONOMER or MetaCyc_GH1C_1128_MONOMER
   KEGG R07237

11. MNXR21426_i, EC 2.1.1.98
   H(+) + S-adenosyl-L-homocysteine + 2-[3-carboxy-3-(dimethylammonio)propyl]-L-histidine in eEF-2 ⇌ S-adenosyl-L-methionine + 2-[3-carboxy-3-(methylammonio)propyl]-L-histidine in eEF-2  (intracellular)
   Genes: MetaCyc_GH1C_719_MONOMER

12. MNXR37393_i, EC 2.1.1.98
   H(+) + S-adenosyl-L-homocysteine + 2-[3-carboxy-3-(methylammonio)propyl]-L-histidine in eEF-2 ⇌ S-adenosyl-L-methionine + 2-(3-carboxy-3-aminopropyl)-L-histidine in eEF-2  (intracellular)
   Genes: MetaCyc_GH1C_719_MONOMER

13. MNXR49457_i
   H(+) + 5'-S-methyl-5'-thioadenosine + 2-(3-carboxy-3-aminopropyl)-L-histidine in eEF-2 ⇌ S-adenosyl-L-methionine + an L-histidine in eEF-2  (intracellular)
   Genes: MetaCyc_GH1C_203_MONOMER

14. MNXR21425_i, EC 2.1.1.98
   H(+) + diphthine in eEF-2 + S-adenosyl-L-homocysteine ⇌ S-adenosyl-L-methionine + 2-[3-carboxy-3-(dimethylammonio)propyl]-L-histidine in eEF-2  (intracellular)
   Genes: MetaCyc_GH1C_719_MONOMER

15. RXN-13826
   precorrin-7: C44H52N4O14 + S-adenosyl-L-methionine ⇌ precorrin-8X(7-) + S-adenosyl-L-homocysteine + 2 H(+)  (intracellular)

16. RXN-13824
   precorrin-6B + S-adenosyl-L-methionine ⇌ precorrin-7: C44H52N4O14 + S-adenosyl-L-homocysteine + CO(2) + 3 H(+)  (intracellular)

17. MNXR32316_i, EC 2.1.1.152
   H(+) + S-adenosyl-L-homocysteine + acetate + precorrin-6A ⇌ precorrin-5(8-) + S-adenosyl-L-methionine + H2O  (intracellular)
   Genes: MetaCyc_GH1C_340_MONOMER

18. MNXR9218_i, EC 2.1.1.195
   2 H(+) + S-adenosyl-L-homocysteine + cobalt-precorrin-6A ⇌ S-adenosyl-L-methionine + cobalt-precorrin-5B  (intracellular)
   Genes: MetaCyc_GH1C_1361_MONOMER

19. MNXR9226_i, EC 3.7.1.12
   H2O + cobalt-precorrin-5A ⇌ H(+) + cobalt-precorrin-5B + acetaldehyde  (intracellular)
   Genes: MetaCyc_GH1C_1757_MONOMER

20. MNXR21608_i, EC 2.1.1.182
   N6-dimethyladenine1518/N6-dimethyladenine1519in 16S rRNA + 4 S-adenosyl-L-homocysteine ⇌ adenine1518/adenine1519 in 16S rRNA + 4 S-adenosyl-L-methionine  (intracellular)
   Genes: MetaCyc_GH1C_1149_MONOMER

21. MNXR49698_i, EC 2.1.1.-
   S-adenosyl-L-homocysteine + a methylated methyl acceptor ⇌ S-adenosyl-L-methionine + a demethylated methyl acceptor  (intracellular)

22. MNXR37816_i, EC 2.1.1.131
   H(+) + S-adenosyl-L-methionine + cobalt-precorrin-3 ⇌ S-adenosyl-L-homocysteine + cobalt-precorrin-4  (intracellular)
   Genes: MetaCyc_GH1C_1094_MONOMER

23. MNXR37817_i, EC 2.1.1.133
   S-adenosyl-L-homocysteine + cobalt-precorrin-5A ⇌ S-adenosyl-L-methionine + cobalt-precorrin-4  (intracellular)
   Genes: MetaCyc_GH1C_1832_MONOMER

24. MNXR36765_i, EC 2.1.1.131
   2 H(+) + precorrin-4(8-) + S-adenosyl-L-homocysteine ⇌ S-adenosyl-L-methionine + precorrin-3B  (intracellular)
   Genes: MetaCyc_GH1C_1094_MONOMER

25. MNXR37261_i, EC 1.14.13.83
   H2O + NAD(+) + precorrin-3B ⇌ H(+) + NADH(2-) + precorrin-3A(7-) + dioxygen  (intracellular)

26. pyruvate:NAD+ 2-oxidoreductase (CoA-acetylating), EC 1.2.1.-, 1.2.1.51, 1.2.4.1, 1.8.1.4, 2.3.1.12
   CoA + pyruvate + NAD(+) ⇌ NADH(2-) + CO(2) + acetyl-CoA(4-)  (intracellular)
   Genes: GYY_RS07345 or porB or porA or porD or GYY_RS08210
   KEGG R00209

27. Tetrahydrosarcinapterin + Acetyl-CoA <=> 5-Methyl-H4SPT + CoA + CO, EC 2.3.1.-
   5,6,7,8-tetrahydrosarcinapterin + acetyl-CoA(4-) ⇌ 5-methyltetrahydrosarcinapterin(4-) + CoA + carbon monoxide(1+)  (intracellular)
   Genes: acsC or cdhD or cdhC or cdhB or cdhA or GYY_RS08185 or GYY_RS08190
   KEGG R10219

28. MNXR62040_i, EC 2.1.1.-
   5,6,7,8-tetrahydrosarcinapterin + methyl-CoM(1-) ⇌ 5-methyltetrahydrosarcinapterin(4-) + coenzyme M  (intracellular)

29. MNXR62710_i, EC 2.1.1.245
   5,6,7,8-tetrahydrosarcinapterin + a [methyl-Co(III) corrinoid Fe-S protein] ⇌ 5-methyltetrahydrosarcinapterin(4-) + a [Co(I) corrinoid Fe-S protein]  (intracellular)
   Genes: MetaCyc_GH1C_1142_MONOMER or MetaCyc_GH1C_1143_MONOMER or MetaCyc_GH1C_1145_MONOMER or MetaCyc_GH1C_1146_MONOMER

30. MNXR61897_i, EC 2.1.1.-
   2 H(+) + CoA + CO(2) + 2 reduced ferredoxin + 5-methyltetrahydrosarcinapterin(4-) ⇌ 5,6,7,8-tetrahydrosarcinapterin + 2 oxidized ferredoxin + H2O + acetyl-CoA(4-)  (intracellular)
   Genes: MetaCyc_GH1C_1142_MONOMER or MetaCyc_GH1C_1143_MONOMER or MetaCyc_GH1C_1145_MONOMER or MetaCyc_GH1C_1146_MONOMER

31. MNXR61851_i, EC 2.3.1.9
   CoA + acetoacetyl-CoA ⇌ 2 acetyl-CoA(4-)  (intracellular)
   Genes: MetaCyc_GH1C_1370_MONOMER

32. MNXR62028_i, EC 2.3.1.9
   CoA + 2-methylacetoacetyl-CoA(4-) ⇌ acetyl-CoA(4-) + propanoyl-CoA  (intracellular)
   Genes: MetaCyc_GH1C_1370_MONOMER

33. MNXR63420_i, EC 3.1.2.18
   H2O + propanoyl-CoA ⇌ H(+) + CoA + propionate  (intracellular)

34. MNXR62625_i, EC 2.3.1.9
   CoA + β-ketovaleryl-CoA ⇌ acetyl-CoA(4-) + propanoyl-CoA  (intracellular)
   Genes: MetaCyc_GH1C_1370_MONOMER

35. MNXR61479_i, EC 1.2.7.2
   CO(2) + reduced ferredoxin + propanoyl-CoA ⇌ CoA + 2-oxobutanoate + oxidized ferredoxin  (intracellular)
   Genes: MetaCyc_GH1C_324_MONOMER

36. MNXR63181_i, EC 1.1.1.272
   H(+) + 2-oxobutanoate + NADPH ⇌ 2-hydroxybutyrate + NADP(+)  (intracellular)
   Genes: MetaCyc_GH1C_1299_MONOMER

37. MNXR3146_i, EC 1.1.1.86
   H(+) + (S)-2-hydroxy-2-ethyl-3-oxobutanoate + NADPH ⇌ (2R,3R)-2,3-dihydroxy-3-methylpentanoate + NADP(+)  (intracellular)
   Genes: MetaCyc_GH1C_611_MONOMER

38. L-aspartate:NADP+ oxidoreductase (deaminating), EC 1.4.1.21
   H2O + L-aspartate(1-) + NADP(+) ⇌ H(+) + NH4(+) + oxaloacetate + NADPH  (intracellular)
   Genes: MetaCyc_GH1C_525_MONOMER
   KEGG R07165

39. MNXR24226_i
   H(+) + NH4(+) ⇌ NH4(+)  (intracellular)

40. MNXR20805_i
   4 H2O + 4-aminobenzoate ⇌ H(+) + NH4(+) + (-)-3-dehydroquinate  (intracellular)

41. MNXR1241_i
   H(+) + H2O + sulfoethylcysteine ⇌ H(+) + NH4(+) + pyruvate + coenzyme M  (intracellular)

42. Coenzyme B:coenzyme M:methanophenazine oxidoreductase, EC 1.8.98.1
   coenzyme M + Coenzyme B ⇌ CoM-S-S-CoB(4-)  (intracellular)
   Genes: hdrB or hdrB or hdrC or hdrC or GYY_RS04695
   KEGG R09092

43. MNXR8196_i, EC 1.8.98.1
   methanophenazine + coenzyme M + coenzyme B(3-) ⇌ CoM-S-S-CoB(4-) + dihydromethanophenazine  (intracellular)
   Genes: MetaCyc_GH1C_960_MONOMER or MetaCyc_GH1C_1218_MONOMER or MetaCyc_GH1C_1219_MONOMER or MetaCyc_GH1C_1317_MONOMER

44. MNXR23058_i
   methanophenazine + a reduced cofactor F420 ⇌ dihydromethanophenazine + an oxidized factor F420  (intracellular)
   Genes: MetaCyc_GH1C_1622_MONOMER

45. hydrogen:2-(2,3-dihydropentaprenyloxy)phenazine oxidoreductase, EC 1.12.2.-, 1.12.98.3
   methanophenazine + H2 ⇌ dihydromethanophenazine  (intracellular)
   Genes: MetaCyc_GH1C_1862_MONOMER or MetaCyc_GH1C_1863_MONOMER or MetaCyc_GH1C_1864_MONOMER
   KEGG R09095

46. MNXR19297_i, EC 1.5.99.9
   H(+) + an oxidized factor F420 + 5,10-methylenetetrahydromethanopterin(3-) ⇌ a reduced cofactor F420 + 5,10-(methanylylidene)tetrahydromethanopterin(2-)  (intracellular)
   Genes: MetaCyc_GH1C_398_MONOMER

47. MNXR20547_i, EC 1.5.99.11
   5-methyl-5,6,7,8-tetrahydromethanopterin + an oxidized factor F420 ⇌ a reduced cofactor F420 + 5,10-methylenetetrahydromethanopterin(3-)  (intracellular)
   Genes: MetaCyc_GH1C_64_MONOMER

48. MNXR3450_i, EC 2.8.4.1
   methyl-CoM(1-) + coenzyme B(3-) ⇌ CoM-S-S-CoB(4-) + methane  (intracellular)
   Genes: MetaCyc_GH1C_685_MONOMER or MetaCyc_GH1C_1720_MONOMER or MetaCyc_GH1C_1723_MONOMER or MetaCyc_GH1C_1724_MONOMER

49. MNXR37222_i, EC 2.5.1.61
   4 H(+) + H2O + 4 porphobilinogen(1-) ⇌ 4 H(+) + 4 NH4(+) + hydroxymethylbilane  (intracellular)
   Genes: MetaCyc_GH1C_1013_MONOMER

50. MNXR32575_i, EC 4.2.1.75
   H2O + uroporphyrinogen III(8-) ⇌ hydroxymethylbilane  (intracellular)
   Genes: MetaCyc_GH1C_420_MONOMER

51. MNXR21397_i, EC 6.3.1.-
   H(+) + diphosphate(3-) + N-acetylmuramoyl-L-alanyl-D-isoglutaminyl-N-(β-D-asparaginyl)-L-lysyl-D-alanyl-D-alanine-diphosphoundecaprenyl-N-acetylglucosamine + AMP ⇌ N-acetylmuramoyl-L-alanyl-D-isoglutaminyl-N-(β-D-asparatyl)-L-lysyl-D-alanyl-D-alanine-diphosphoundecaprenyl-N-acetylglucosamine + NH4(+) + ATP  (intracellular)
   Genes: MetaCyc_GH1C_1059_MONOMER

52. MNXR37090_i, EC 6.3.1.14
   ADP + phosphate + diphthamide in eEF-2 ⇌ diphthine in eEF-2 + NH4(+) + ATP  (intracellular)

53. R07641, EC 6.3.4.16, 6.3.5.5
   2 H(+) + carbamoyl phosphate(2-) + 2 ADP + phosphate ⇌ NH4(+) + 2 ATP + bicarbonate  (intracellular)
   Genes: MetaCyc_GH1C_1176_MONOMER or MetaCyc_GH1C_1755_MONOMER
   KEGG R07641

54. MNXR6776_i, EC 4.1.1.31
   oxaloacetate + phosphate ⇌ bicarbonate + phosphoenolpyruvate  (intracellular)

55. pyridoxal 5'-phosphate synthase (glutamine hydrolyzing), EC 4.3.3.6
   H(+) + pyridoxal 5'-phosphate + 4 H2O + phosphate ⇌ NH4(+) + D-glyceraldehyde 3-phosphate + D-ribose 5-phosphate  (intracellular)
   Genes: MetaCyc_GH1C_110_MONOMER
   KEGG R10088

56. pyridoxal 5'-phosphate synthase (glutamine hydrolyzing), EC 4.3.3.6
   H(+) + pyridoxal 5'-phosphate + 3 H2O + L-glutamate + phosphate ⇌ L-glutamine zwitterion + D-glyceraldehyde 3-phosphate + D-ribose 5-phosphate  (intracellular)
   Genes: MetaCyc_GH1C_110_MONOMER
   KEGG R10089

57. MNXR63614_i, EC 6.3.5.11
   2 H2O + 2 ATP + 2 L-glutamine zwitterion + cobyrinate ⇌ 3 H(+) + 2 ADP + 2 L-glutamate + 2 phosphate + cob(II)yrinic acid a,c diamide(4-)  (intracellular)
   Genes: MetaCyc_GH1C_1144_MONOMER or MetaCyc_GH1C_1638_MONOMER

58. MNXR62101_i, EC 1.16.8.1
   3 H(+) + flavin mononucleotide + 2 cob(I)yrinate a,c-diamide ⇌ FMNH2 + 2 cob(II)yrinic acid a,c diamide(4-)  (intracellular)

59. MNXR23444_i, EC 1.14.99.40
   H(+) + NADH(2-) + FMNH2 + dioxygen ⇌ 5,6-dimethylbenzimidazole + D-erythrose 4-phosphate(2-) + unknown + NAD(+)  (intracellular)

60. 2-Oxoglutarate dehydrogenase complex, EC 1.2.1.52, 1.2.4.2, 1.8.1.4, 2.3.1.61
   CoA + 2-oxoglutarate + NAD(+) ⇌ NADH(2-) + CO(2) + succinyl-CoA(5-)  (intracellular)
   Genes: GYY_RS00030 or GYY_RS01610 or GYY_RS01615 or GYY_RS07245 or GYY_RS07250 or GYY_RS07345 or GYY_RS09165
   KEGG R08549

61. 2-oxoglutarate:[dihydrolipoyllysine-residue succinyltransferase]-lipoyllysine 2-oxidoreductase (decarboxylating, acceptor-succinylating), EC 1.2.4.2
   2 H(+) + 2-oxoglutarate + Enzyme N6-(lipoyl)lysine ⇌ CO(2) + [Dihydrolipoyllysine-residue succinyltransferase] S-succinyldihydrolipoyllysine  (intracellular)
   Genes: GYY_RS00030 or GYY_RS01610 or GYY_RS01615 or GYY_RS07245 or GYY_RS07250 or GYY_RS07345 or GYY_RS09165
   KEGG R01700

62. R09094
   H(+) + formate ⇌ CO(2) + H2  (intracellular)
   Genes: GYY_RS00785 or GYY_RS07165 or MetaCyc_GH1C_1622_MONOMER
   KEGG R09094

63. (1R,2S)-1-hydroxybutane-1,2,4-tricarboxylate:NAD+ oxidoreductase (decarboxylating), EC 1.1.1.87
   H(+) + oxalo-glutarate ⇌ CO(2) + 2-oxoadipate(2-)  (intracellular)
   Genes: aksF
   KEGG R01936

64. RXN-13158.c, EC 1.1.1.85
   NAD(+) + (2R,3S)-3-isopropylmalate(2-) ⇌ NADH(2-) + CO(2) + 4-methyl-2-oxopentanoate  (intracellular)
   Genes: GYY_RS03780 or MetaCyc_GH1C_768_MONOMER
   KEGG R10052

65. MNXR63289_i
   H(+) + 2-acetyllactate + an oxidized electron acceptor ⇌ CO(2) + butane-2,3-dione + AH2  (intracellular)

66. succinate:acceptor oxidoreductase, EC 1.3.99.1
   AH2 + fumarate(2-) ⇌ succinate(2-) + an oxidized electron acceptor  (intracellular)
   Genes: tfrB or tfrA or MetaCyc_GH1C_1232_MONOMER
   KEGG R00412

67. MNXR62090_i
   H(+) + AH2 + 2-(sulfomethyl)thiazolidine-4-carboxylate ⇌ sulfoethylcysteine + an oxidized electron acceptor  (intracellular)

68. MNXR62132_i
   2 H(+) + 5,6,7,8-tetrahydromethanopterin(3-) + 2 an oxidized electron acceptor ⇌ 2 AH2 + dihydromethanopterin  (intracellular)

69. formate:acceptor oxidoreductase, EC 1.1.99.33
   H(+) + formate + an oxidized electron acceptor ⇌ CO(2) + AH2  (intracellular)
   Genes: MetaCyc_GH1C_153_MONOMER or MetaCyc_GH1C_1458_MONOMER
   KEGG R09481

70. MNXR58298_i, EC 1.2.99.2
   H2O + carbon monoxide + an oxidized electron acceptor ⇌ CO(2) + AH2  (intracellular)
   Genes: MetaCyc_GH1C_1147_MONOMER

71. MNXR63219_i
   H(+) + a 2(R)-hydroperoxy fatty acid ⇌ CO(2) + H2O + fatty aldehyde  (intracellular)

72. MNXR22038_i
   H(+) + a reduced hydrogenase 3 + CO(2) ⇌ an oxidized hydrogenase 3 + formate  (intracellular)
   Genes: MetaCyc_GH1C_153_MONOMER or MetaCyc_GH1C_1458_MONOMER

73. MNXR62576_i
   2 H(+) + a reduced hydrogenase 3 ⇌ an oxidized hydrogenase 3 + H2  (intracellular)

74. MNXR62035_i
   8 H(+) + a reduced nitrogenase + dinitrogen ⇌ an oxidized nitrogenase + 2 NH4(+) + H2  (intracellular)
   Genes: MetaCyc_GH1C_993_MONOMER

75. MNXR20351_i
   an oxidized nitrogenase + a reduced nitrogenase-reductase + 16 ATP ⇌ an oxidized nitrogenase-reductase + a reduced nitrogenase + 16 ADP + 16 phosphate  (intracellular)
   Genes: MetaCyc_GH1C_993_MONOMER

76. MNXR61945_i
   an oxidized nitrogenase-reductase + 8 reduced ferredoxin ⇌ a reduced nitrogenase-reductase + 8 oxidized ferredoxin  (intracellular)
   Genes: MetaCyc_GH1C_993_MONOMER

77. aldehyde:ferredoxin oxidoreductase, EC 1.2.7.5
   3 H(+) + 2 reduced ferredoxin + fatty acid anion ⇌ 2 oxidized ferredoxin + H2O + aldehyde  (intracellular)
   Genes: MetaCyc_GH1C_1086_MONOMER
   KEGG R07158

78. aldehyde:NADP+ oxidoreductase, EC 1.2.1.4, 1.2.1.5
   H2O + aldehyde + NADP(+) ⇌ 2 H(+) + NADPH + fatty acid anion  (intracellular)
   Genes: MetaCyc_GH1C_1583_MONOMER or MetaCyc_GH1C_1647_MONOMER
   KEGG R00634

79. MNXR61480_i, EC 1.2.7.3
   CO(2) + 2 reduced ferredoxin + succinyl-CoA ⇌ CoA + 2 oxidized ferredoxin + 2-oxoglutarate  (intracellular)
   Genes: MetaCyc_GH1C_1473_MONOMER or MetaCyc_GH1C_6_MONOMER or MetaCyc_GH1C_1472_MONOMER

80. MNXR3069_i, EC 1.1.1.42
   D-threo-isocitrate(3-) + NADP(+) ⇌ CO(2) + 2-oxoglutarate + NADPH  (intracellular)
   Genes: MetaCyc_GH1C_1021_MONOMER

81. MNXR9219_i, EC 2.1.1.196
   2 H(+) + S-adenosyl-L-methionine + cobalt-precorrin-7 ⇌ CO(2) + S-adenosyl-L-homocysteine + cobalt-precorrin-8x  (intracellular)
   Genes: MetaCyc_GH1C_1386_MONOMER

82. MNXR37818_i
   cobalt-precorrin-8x ⇌ cobyrinate  (intracellular)
   Genes: MetaCyc_GH1C_351_MONOMER

83. MNXR19361_i, EC 2.1.1.77
   H(+) + S-adenosyl-L-homocysteine + a protein L-β-isoaspartate α-methyl ester ⇌ S-adenosyl-L-methionine + a [protein]-L-β-isoaspartate  (intracellular)
   Genes: MetaCyc_GH1C_109_MONOMER

84. MNXR49040_i, EC 2.8.1.6
   H(+) + biotin + 2 5'-deoxyadenosine + 2 L-methionine zwitterion + an unsulfurated sulfur acceptor ⇌ dethiobiotin(1-) + 2 S-adenosyl-L-methionine + S-sulfanyl-[acceptor]  (intracellular)
   Genes: MetaCyc_GH1C_1396_MONOMER or MetaCyc_GH1C_141_MONOMER

85. MNXR17541_i, EC 2.1.1.-
   H(+) + S-adenosyl-L-homocysteine + cobalt-precorrin-7 ⇌ S-adenosyl-L-methionine + cobalt-precorrin-6B  (intracellular)
   Genes: MetaCyc_GH1C_1386_MONOMER

86. MNXR1262_i
   H(+) + cobalt-precorrin-6A + NADPH ⇌ cobalt-precorrin-6B + NADP(+)  (intracellular)
   Genes: MetaCyc_GH1C_707_MONOMER

87. MNXR61445_i, EC 1.1.1.272
   H(+) + a 2-oxocarboxylate + NADPH ⇌ NADP(+) + a D-2-hydroxyacid  (intracellular)
   Genes: MetaCyc_GH1C_1299_MONOMER

88. RXN-14014
   (4S)-4-hydroxy-2,3,4,5-tetrahydro-(2S)-dipicolinate + NADPH + H(+) ⇌ (S)-2,3,4,5-tetrahydrodipicolinate(2-) + NADP(+) + H2O  (intracellular)
   Genes: MetaCyc_GH1C_1064_MONOMER

89. MNXR32099_i, EC 1.3.1.54
   H(+) + NADPH + precorrin-6A ⇌ NADP(+) + precorrin-6B  (intracellular)
   Genes: MetaCyc_GH1C_707_MONOMER

90. MNXR63284_i, EC 1.1.1.36
   H(+) + NADPH + acetoacetyl-CoA ⇌ (R)-3-hydroxybutanoyl-CoA(4-) + NADP(+)  (intracellular)

91. MNXR55299_i, EC 1.1.1.302
   H(+) + NADPH + 2,5-diamino-4-hydroxy-6-(5-phosphonatoribosylamino)pyrimidine(3-) ⇌ NADP(+) + 2,5-diamino-6-(5-phospho-D-ribitylamino)pyrimidin-4(3H)-one  (intracellular)
   Genes: MetaCyc_GH1C_1508_MONOMER

92. MNXR55300_i, EC 3.5.4.-
   H(+) + H2O + 2,5-diamino-6-(5-phospho-D-ribitylamino)pyrimidin-4(3H)-one ⇌ 5-amino-6-(5-phospho-D-ribitylamino)uracil + NH4(+)  (intracellular)

93. MNXR61902_i, EC 3.5.1.44
   H2O + a [protein]-L-glutamine ⇌ NH4(+) + peptidyl-glutamate  (intracellular)
   Genes: MetaCyc_GH1C_1067_MONOMER or MetaCyc_GH1C_1069_MONOMER

94. MNXR62022_i, EC 3.1.1.61
   methanol + peptidyl-glutamate ⇌ a protein-L-glutamate--O5-methyl-ester + H2O  (intracellular)
   Genes: MetaCyc_GH1C_1067_MONOMER

95. MNXR5632_i, EC 1.1.1.-, 1.1.1.42
   H(+) + oxalatosuccinate(3-) + NADPH ⇌ D-threo-isocitrate(3-) + NADP(+)  (intracellular)

96. MNXR444_i, EC 4.2.1.3
   H2O + cis-aconitate(3-) ⇌ D-threo-isocitrate(3-)  (intracellular)
   Genes: MetaCyc_GH1C_1640_MONOMER

97. RXN-14047
   citrate ⇌ D-threo-isocitrate(3-)  (intracellular)
   Genes: MetaCyc_GH1C_1640_MONOMER

98. MNXR62516_i, EC 1.2.1.-
   H(+) + H(+) + apo-4'-lycopenoate + NADPH ⇌ apo-4'-lycopenal + H2O + NADP(+)  (intracellular)
   Genes: MetaCyc_GH1C_1583_MONOMER or MetaCyc_GH1C_1647_MONOMER

99. RXN-14023
   glycolaldehyde + H(+) + NADPH ⇌ ethylene glycol + NADP(+)  (intracellular)
   Genes: MetaCyc_GH1C_1583_MONOMER or MetaCyc_GH1C_1647_MONOMER

100. MNXR37815_i, EC 2.1.1.151
   H(+) + S-adenosyl-L-homocysteine + cobalt-precorrin-3 ⇌ S-adenosyl-L-methionine + cobalt-precorrin-2  (intracellular)
   Genes: MetaCyc_GH1C_340_MONOMER

101. MNXR63613_i, EC 4.99.1.3
   4 H(+) + cobalt-precorrin-2 ⇌ precorrin-2(7-) + Co(2+)  (intracellular)
   Genes: MetaCyc_GH1C_179_MONOMER

102. MNXR4115_i, EC 2.1.1.130
   H(+) + precorrin-3A(7-) + S-adenosyl-L-homocysteine ⇌ S-adenosyl-L-methionine + precorrin-2(7-)  (intracellular)
   Genes: MetaCyc_GH1C_340_MONOMER

103. MNXR61936_i, EC 1.3.1.76
   2 H(+) + NADH(2-) + sirohydrochlorin ⇌ H(+) + precorrin-2(7-) + NAD(+)  (intracellular)
   Genes: MetaCyc_GH1C_96_MONOMER

104. MNXR5286_i, EC 2.1.1.107
   H(+) + 2 S-adenosyl-L-homocysteine + precorrin-2(7-) ⇌ 2 S-adenosyl-L-methionine + uroporphyrinogen III(8-)  (intracellular)
   Genes: MetaCyc_GH1C_327_MONOMER or MetaCyc_GH1C_1128_MONOMER

105. MNXR20781_i, EC 1.97.1.-
   S-adenosyl-L-methionine + an inactive ribonucleoside triphosphate reductase ⇌ an active ribonucleoside triphosphate reductase + 5'-deoxyadenosine + L-methionine zwitterion  (intracellular)
   Genes: MetaCyc_GH1C_727_MONOMER

106. O-acetyl-L-homoserine:methanethiol 3-amino-3-carboxypropyltransferase, EC 2.5.1.49, 4.2.99.10
   H(+) + acetate + L-methionine zwitterion ⇌ methanethiol + O-acetyl-L-homoserine zwitterion  (intracellular)
   Genes: MetaCyc_GH1C_427_MONOMER
   KEGG R00651

107. MNXR61744_i, EC 3.4.11.18
   H2O + a protein with N-terminal methionine ⇌ L-methionine zwitterion + a peptide  (intracellular)
   Genes: MetaCyc_GH1C_1604_MONOMER

108. MNXR63596_i, EC 1.8.4.11
   thioredoxin + a protein-L-methionine-(S)-S-oxide ⇌ thioredoxin disulfide + H2O + L-methionine zwitterion  (intracellular)
   Genes: MetaCyc_GH1C_988_MONOMER

109. MNXR61474_i, EC 1.8.4.12
   thioredoxin + a protein-L-methionine-(R)-S-oxide ⇌ thioredoxin disulfide + H2O + L-methionine zwitterion  (intracellular)
   Genes: MetaCyc_GH1C_988_MONOMER

110. MNXR64198_i
   thioredoxin ⇌ thioredoxin disulfide + 2 e(-)  (intracellular)

111. MNXR63926_i, EC 1.11.1.15
   thioredoxin + alkyl hydroperoxide ⇌ thioredoxin disulfide + H2O + a primary alcohol  (intracellular)
   Genes: MetaCyc_GH1C_1337_MONOMER

112. MNXR61450_i, EC 1.11.1.15
   [protein]-disulfide + H2O + a primary alcohol ⇌ alkyl hydroperoxide + 2 peptidyl-cysteine  (intracellular)
   Genes: MetaCyc_GH1C_1337_MONOMER

113. MNXR61742_i, EC 3.4.11.15, 3.4.11.20, 3.4.11.21, 3.4.11.3, 3.4.11.6, 3.4.18.1, 3.4.21.-, 3.4.21.1, 3.4.21.10, 3.4.21.100, 3.4.21.102, 3.4.21.103, 3.4.21.106, 3.4.21.107, 3.4.21.108, 3.4.21.109, 3.4.21.112, 3.4.21.117, 3.4.21.118, 3.4.21.12, 3.4.21.19, 3.4.21.2, 3.4.21.20, 3.4.21.25, 3.4.21.26, 3.4.21.3, 3.4.21.34, 3.4.21.35, 3.4.21.36, 3.4.21.37, 3.4.21.39, 3.4.21.4, 3.4.21.48, 3.4.21.49, 3.4.21.50, 3.4.21.53, 3.4.21.57, 3.4.21.59, 3.4.21.61, 3.4.21.62, 3.4.21.63, 3.4.21.64, 3.4.21.65, 3.4.21.66, 3.4.21.67, 3.4.21.70, 3.4.21.71, 3.4.21.76, 3.4.21.78, 3.4.21.79, 3.4.21.80, 3.4.21.81, 3.4.21.82, 3.4.21.90, 3.4.21.91, 3.4.21.92, 3.4.21.93, 3.4.21.94, 3.4.21.96, 3.4.21.97, 3.4.21.99, 3.4.22.1, 3.4.22.10, 3.4.22.15, 3.4.22.16, 3.4.22.2, 3.4.22.25, 3.4.22.27, 3.4.22.3, 3.4.22.30, 3.4.22.31, 3.4.22.32, 3.4.22.33, 3.4.22.34, 3.4.22.35, 3.4.22.37, 3.4.22.38, 3.4.22.39, 3.4.22.41, 3.4.22.42, 3.4.22.43, 3.4.22.44, 3.4.22.46, 3.4.22.47, 3.4.22.48, 3.4.22.50, 3.4.22.51, 3.4.22.52, 3.4.22.6, 3.4.22.67, 3.4.22.7, 3.4.22.8, 3.4.23.1, 3.4.23.12, 3.4.23.16, 3.4.23.18, 3.4.23.19, 3.4.23.2, 3.4.23.20, 3.4.23.21, 3.4.23.22, 3.4.23.23, 3.4.23.24, 3.4.23.25, 3.4.23.26, 3.4.23.28, 3.4.23.29, 3.4.23.3, 3.4.23.30, 3.4.23.31, 3.4.23.32, 3.4.23.34, 3.4.23.40, 3.4.23.41, 3.4.23.42, 3.4.23.44, 3.4.23.47, 3.4.23.49, 3.4.23.5, 3.4.24.1, 3.4.24.11, 3.4.24.12, 3.4.24.15, 3.4.24.17, 3.4.24.18, 3.4.24.20, 3.4.24.21, 3.4.24.22, 3.4.24.23, 3.4.24.24, 3.4.24.25, 3.4.24.26, 3.4.24.27, 3.4.24.28, 3.4.24.29, 3.4.24.30, 3.4.24.31, 3.4.24.33, 3.4.24.34, 3.4.24.35, 3.4.24.36, 3.4.24.37, 3.4.24.38, 3.4.24.39, 3.4.24.40, 3.4.24.41, 3.4.24.42, 3.4.24.43, 3.4.24.44, 3.4.24.45, 3.4.24.46, 3.4.24.47, 3.4.24.48, 3.4.24.49, 3.4.24.50, 3.4.24.51, 3.4.24.52, 3.4.24.53, 3.4.24.54, 3.4.24.6, 3.4.24.60, 3.4.24.61, 3.4.24.62, 3.4.24.63, 3.4.24.65, 3.4.24.66, 3.4.24.67, 3.4.24.69, 3.4.24.72, 3.4.24.73, 3.4.24.74, 3.4.24.78, 3.4.24.81, 3.4.24.83, 3.4.24.85, 3.4.25.1, 5.3.4.1
   protein polypeptide chain ⇌ a peptide  (intracellular)
   Genes: MetaCyc_GH1C_567_MONOMER or MetaCyc_GH1C_266_MONOMER

114. MNXR62590_i
   H(+) + N2-dimethylguanine10 in tRNA + S-adenosyl-L-homocysteine ⇌ S-adenosyl-L-methionine + an N2-methylguanine10 in tRNA  (intracellular)
   Genes: MetaCyc_GH1C_243_MONOMER

115. MNXR57538_i, EC 2.1.1.214
   H(+) + S-adenosyl-L-homocysteine + an N2-methylguanine10 in tRNA ⇌ S-adenosyl-L-methionine + a guanine10 in tRNA  (intracellular)

116. MNXR57535_i, EC 2.1.1.213
   2 H(+) + N2-dimethylguanine10 in tRNA + 2 S-adenosyl-L-homocysteine ⇌ 2 S-adenosyl-L-methionine + a guanine10 in tRNA  (intracellular)
   Genes: MetaCyc_GH1C_243_MONOMER

117. (1R,2S)-1-hydroxybutane-1,2,4-tricarboxylate:NAD+ oxidoreductase (decarboxylating), EC 1.1.1.155, 1.1.1.87
   H(+) + NADH(2-) + oxalo-glutarate ⇌ NAD(+) + (1R,2S)-homoisocitrate  (intracellular)
   Genes: aksF
   KEGG R04862

118. (R)-2-hydroxybutane-1,2,4-tricarboxylate hydro-lyase [(1R,2S)-1-hydroxybutane-1,2,4-tricarboxylate-forming], EC 4.2.1.114
   (1R,2S)-homoisocitrate ⇌ (2R)-homocitrate  (intracellular)
   Genes: hacA
   KEGG R09720

119. L-Histidinol:NAD+ oxidoreductase, EC 1.1.1.23
   3 H(+) + 2 NADH(2-) + L-histidine zwitterion ⇌ L-histidinol(1+) + H2O + 2 NAD(+)  (intracellular)
   Genes: hisD or MetaCyc_GH1C_1130_MONOMER
   KEGG R01158

120. [eIF5A-precursor]-deoxyhypusine:NAD+ oxidoreductase, EC 2.5.1.46
   H(+) + NADH(2-) + an [eIF5A-precursor]-N-(4-aminobutylidene)-lysine ⇌ an [eIF5A-precursor]-deoxyhypusine + NAD(+)  (intracellular)
   Genes: MetaCyc_GH1C_152_MONOMER
   KEGG R07478

121. MNXR19533_i, EC 2.5.1.46
   H(+) + an [eIF5A-precursor]-deoxyhypusine + propane-1,3-diamine ⇌ spermidine(3+) + an [eIF5A-precursor]-lysine  (intracellular)
   Genes: MetaCyc_GH1C_152_MONOMER

122. MNXR62977_i
   an [eIF5A-precursor]-lysine + a [protein]-N-(4-aminobutylidene)-lysine ⇌ a [protein]-L-lysine + an [eIF5A-precursor]-N-(4-aminobutylidene)-lysine  (intracellular)
   Genes: MetaCyc_GH1C_152_MONOMER

123. MNXR62976_i
   H(+) + propane-1,3-diamine + a [protein]-N-(4-aminobutylidene)-lysine ⇌ N-[(E)-4-ammoniobutylidene]propane-1,3-diaminium + a [protein]-L-lysine  (intracellular)
   Genes: MetaCyc_GH1C_152_MONOMER

124. spermidine:NAD+ oxidoreductase, EC 2.5.1.46
   H(+) + NADH(2-) + N-[(E)-4-ammoniobutylidene]propane-1,3-diaminium ⇌ spermidine(3+) + NAD(+)  (intracellular)
   Genes: MetaCyc_GH1C_152_MONOMER
   KEGG R07477

125. MNXR61443_i, EC 1.1.1.178
   H(+) + NADH(2-) + 2-methylacetoacetyl-CoA(4-) ⇌ 2-methyl-3-hydroxybutyryl-CoA + NAD(+)  (intracellular)

126. MNXR64201_i, EC 4.2.1.17
   H2O + 2-methylbut-2-enoyl-CoA ⇌ 2-methyl-3-hydroxybutyryl-CoA  (intracellular)